Aromatic Compounds Degradation, B Ketoadipate pathway in an organism or community that the file does not name
Subsystem of YK0001 (franciscozorrilla/melanie_screen_GEMs), a genome-scale metabolic model of an organism or community that the file does not name. It holds 6 reactions and 1 gene.
The model file names no subsystems; reactions are grouped by the subsystem or pathway that their identifiers have in BiGG, VMH, KEGG or MetaCyc, so a group may be only a fragment of its pathway.

reaction | equation | compartment | EC | gene rule | PMID
DHSKDH: Dehydroshikimate dehydratase | 3-Dehydroshikimate => H2O + 3,4-Dihydroxybenzoate | cytosol | 4.2.1.118 | - | -
PCADYOX: Protocatechuate 3 4 dioxygenase | O2 + 3,4-Dihydroxybenzoate => 2 H+ + Cis,cis-Butadiene-1,2,4-tricarboxylate | cytosol | 1.13.11.3 | - | -
MUCCY_kt: MUCCY kt | H+ + Cis,cis-Butadiene-1,2,4-tricarboxylate => 4-Carboxymuconolactone | cytosol | 5.5.1.2 | - | -
4CMLCL_kt: 4CMLCL kt | H+ + 4-Carboxymuconolactone => CO2 + 5-Oxo-4,5-dihydrofuran-2-acetate | cytosol | 4.1.1.44 | NZ_CP059048_1_1188 | -
OXOAEL: 3-oxoadipate enol-lactone hydrolase | H2O + 5-Oxo-4,5-dihydrofuran-2-acetate => H+ + 3-Oxoadipate | cytosol | 3.1.1.24 | - | -
3OADPCOAT: 3-oxoadipate CoA-transferase | Succinyl-CoA + 3-Oxoadipate => 3-Oxoadipyl-CoA + Succinate | cytosol | 2.8.3.6 | - | -